Phenylalanine, tyrosine and tryptophan biosynthesis in Paenibacillus mucilaginosus 3016
Subsystem of KBase model GCF_000250655.1, a genome-scale metabolic model of Paenibacillus mucilaginosus 3016. It holds 19 reactions and 23 genes.
The model file names no subsystems; reactions are grouped by the subsystem or pathway that their identifiers have in BiGG, VMH, KEGG or MetaCyc, so a group may be only a fragment of its pathway.

1. ATP:shikimate 3-phosphotransferase (rxn01739_c0), EC 2.7.1.71
   ATP + Shikimate <-> ADP + H+ + 3-phosphoshikimate  (cytosol)
   Genes: PM3016_RS25985

2. Phosphoenolpyruvate:3-phosphoshikimate 5-O-(1-carboxyvinyl)-transferase (rxn02476_c0), EC 2.5.1.19
   Phosphoenolpyruvate + 3-phosphoshikimate <-> Phosphate + 5-O--1-Carboxyvinyl-3-phosphoshikimate  (cytosol)
   Genes: PM3016_RS25965 and PM3016_RS12285

3. 5-O-(1-Carboxyvinyl)-3-phosphoshikimate phosphate-lyase (chorismate-forming) (rxn01255_c0), EC 4.2.3.5
   5-O--1-Carboxyvinyl-3-phosphoshikimate -> Phosphate + Chorismate  (cytosol)
   Genes: PM3016_RS12290 and PM3016_RS15055

4. Chorismate pyruvate-lyase (amino-accepting) (rxn00727_c0), EC 4.1.3.27
   L-Glutamine + Chorismate -> Pyruvate + L-Glutamate + H+ + Anthranilate  (cytosol)
   Genes: PM3016_RS34855 and PM3016_RS15070

5. N-(5-Phospho-D-ribosyl)anthranilate:pyrophosphate phosphoribosyl-transferase (rxn00791_c0), EC 2.4.2.18
   Anthranilate + PRPP -> PPi + H+ + N-5-phosphoribosyl-anthranilate  (cytosol)
   Genes: PM3016_RS15075 and PM3016_RS29450 and PM3016_RS20680

6. N-(5-Phospho-beta-D-ribosyl)anthranilate ketol-isomerase (rxn02508_c0), EC 5.3.1.24
   N-5-phosphoribosyl-anthranilate <-> 1-(2-carboxyphenylamino)-1-deoxyribulose 5-phosphate  (cytosol)
   Genes: PM3016_RS15085

7. 1-(2-Carboxyphenylamino)-1-deoxy-D-ribulose-5-phosphate carboxy-lyase(cyclizing) (rxn02507_c0), EC 4.1.1.48
   H+ + 1-(2-carboxyphenylamino)-1-deoxyribulose 5-phosphate -> H2O + CO2 + Indoleglycerol phosphate  (cytosol)
   Genes: PM3016_RS15080

8. (1S,2R)-1-C-(indol-3-yl)glycerol 3-phosphate D-glyceraldehyde-3-phosphate-lyase (rxn01682_c0), EC 4.1.2.8, 4.2.1.20
   Indoleglycerol phosphate <-> Glyceraldehyde3-phosphate + indol  (cytosol)
   Genes: PM3016_RS15095

9. L-serine hydro-lyase (adding indole; L-tryptophan-forming) (rxn00474_c0), EC 4.2.1.122, 4.2.1.20
   L-Serine + indol -> H2O + L-Tryptophan  (cytosol)
   Genes: PM3016_RS15095

10. Chorismate pyruvatemutase (rxn01256_c0), EC 5.4.99.5
   Chorismate -> Prephenate  (cytosol)
   Genes: PM3016_RS15065

11. Prephenate:NAD+ oxidoreductase(decarboxylating) (rxn01268_c0), EC 1.3.1.12
   NAD + Prephenate -> NADH + CO2 + p-hydroxyphenylpyruvate  (cytosol)
   Genes: PM3016_RS15105

12. Prephenate:NADP+ oxidoreductase(decarboxylating) (rxn01269_c0), EC 1.3.1.13
   NADP + Prephenate -> NADPH + CO2 + p-hydroxyphenylpyruvate  (cytosol)
   Genes: PM3016_RS15105

13. prephenate hydro-lyase (decarboxylating; phenylpyruvate-forming) (rxn01000_c0), EC 4.2.1.51, 4.2.1.91
   H+ + Prephenate -> H2O + CO2 + Phenylpyruvate  (cytosol)
   Genes: PM3016_RS29420

14. L-arogenate:2-oxoglutarate aminotransferase (rxn01270_c0), EC 2.6.1.57, 2.6.1.78
   Oxaloacetate + Pretyrosine <-> L-Aspartate + Prephenate  (cytosol)
   Genes: PM3016_RS33900 and PM3016_RS15100

15. chorismate pyruvate-lyase (amino-accepting; anthranilate-forming) (rxn00726_c0), EC 4.1.3.27
   NH3 + Chorismate -> H2O + Pyruvate + H+ + Anthranilate  (cytosol)
   Genes: PM3016_RS15070 and PM3016_RS34855

16. Shikimate:NADP+ 3-oxidoreductase (rxn01740_c0), EC 1.1.1.25, 1.1.1.282
   NADP + Shikimate <-> NADPH + H+ + 3-Dehydroshikimate  (cytosol)
   Genes: PM3016_RS27460

17. Phosphoenolpyruvate:D-erythrose-4-phosphate C-(1-carboxyvinyl)transferase (phosphate hydrolysing, 2-carboxy-2-oxoethyl-forming) (rxn01332_c0), EC 2.5.1.54, 4.1.2.15
   H2O + Phosphoenolpyruvate + D-Erythrose4-phosphate -> Phosphate + DAHP  (cytosol)
   Genes: PM3016_RS31160 and PM3016_RS32380

18. 2-Dehydro-3-deoxy-D-arabino-heptonate 7-phosphate phosphate-lyase (cyclyzing) (rxn02212_c0), EC 4.2.3.4
   DAHP -> Phosphate + 5-Dehydroquinate  (cytosol)
   Genes: PM3016_RS15060

19. 3-Dehydroquinate hydro-lyase (rxn02213_c0), EC 4.2.1.10
   5-Dehydroquinate -> H2O + 3-Dehydroshikimate  (cytosol)
   Genes: PM3016_RS14375

Genes: PM3016_RS15095, PM3016_RS25985, PM3016_RS15105, PM3016_RS15060, PM3016_RS34855, PM3016_RS15070, PM3016_RS15065, PM3016_RS27460, PM3016_RS29420, PM3016_RS12290, PM3016_RS15055, PM3016_RS33900, PM3016_RS15100, PM3016_RS15085, PM3016_RS15075, PM3016_RS29450, PM3016_RS20680, PM3016_RS25965, PM3016_RS12285, PM3016_RS14375, PM3016_RS31160, PM3016_RS32380, PM3016_RS15080